Nucleotide metabolism - Rhizobium brockwellii
KEGG pathway rbw01232
Organism: Rhizobium brockwellii (Prokaryotes > Bacteria > Alphaproteobacteria > Rhizobium)
Derived from the reference map by orthology, which does not show that the pathway is active here.
Class: Pathway map

Deoxyribonucleotide biosynthesis, ADP/GDP/CDP/UDP => dATP/dGTP/dCTP/dUTP (module M00053, complete in this genome)
Step 1: ADP => dADP. dADP + Thioredoxin disulfide + H2O <=> Thioredoxin + ADP (R02017, EC 1.17.4.1). Catalysed by ribonucleoside-diphosphate reductase alpha chain: RLCC275e_07835, nrdE (RLCC275e_19440); ribonucleoside-diphosphate reductase beta chain: nrdF (RLCC275e_19435).
Step 2: dADP <=> dATP. ATP + dADP <=> ADP + dATP (R01137, EC 2.7.4.6). Catalysed by nucleoside-diphosphate kinase: ndk (RLCC275e_06180).
Step 3: New starting compound: GDP => dGDP. dGDP + Thioredoxin disulfide + H2O <=> GDP + Thioredoxin (R02019, EC 1.17.4.1). Catalysed by ribonucleoside-diphosphate reductase alpha chain: RLCC275e_07835, nrdE; ribonucleoside-diphosphate reductase beta chain: nrdF.
Step 4: dGDP <=> dGTP. ATP + dGDP <=> ADP + dGTP (R01857, EC 2.7.4.6). Catalysed by nucleoside-diphosphate kinase: ndk.
Step 5: New starting compound: CDP => dCDP. dCDP + Thioredoxin disulfide + H2O <=> Thioredoxin + CDP (R02024, EC 1.17.4.1). Catalysed by ribonucleoside-diphosphate reductase alpha chain: RLCC275e_07835, nrdE; ribonucleoside-diphosphate reductase beta chain: nrdF.
Step 6: dCDP <=> dCTP. ATP + dCDP <=> ADP + dCTP (R02326, EC 2.7.4.6). Catalysed by nucleoside-diphosphate kinase: ndk.
Step 7: New starting compound: UDP <=> dUDP. dUDP + Thioredoxin disulfide + H2O <=> Thioredoxin + UDP (R02018, EC 1.17.4.1). Catalysed by ribonucleoside-diphosphate reductase alpha chain: RLCC275e_07835, nrdE; ribonucleoside-diphosphate reductase beta chain: nrdF.
Step 8: dUDP <=> dUTP. ATP + dUDP <=> ADP + dUTP (R02331, EC 2.7.4.6). Catalysed by nucleoside-diphosphate kinase: ndk.

Pyrimidine deoxyribonucleotide biosynthesis, UDP => dTTP (module M00938, complete in this genome)
Step 1: UDP <=> dUDP. Reaction R02018 (RLCC275e_07835, nrdE, nrdF), as in step 7 of module M00053.
Step 2: dUDP <=> dUTP. Reaction R02331 (ndk), as in step 8 of module M00053.
Step 3: dUTP => dUMP. dUTP + H2O <=> dUMP + Diphosphate (R02100, EC 3.6.1.23). Catalysed by dUTP diphosphatase: dut (RLCC275e_23635).
Step 4: dUMP => dTMP. dUMP + 5,10-Methylenetetrahydrofolate <=> Dihydrofolate + dTMP (R02101, EC 2.1.1.45). Catalysed by thymidylate synthase: RLCC275e_14150. Alternatively: 5,10-Methylenetetrahydrofolate + dUMP + NADPH + H+ <=> Tetrahydrofolate + dTMP + NADP+ (R06613, EC 2.1.1.148). Catalysed by thymidylate synthase (FAD): RLCC275e_29080.
Step 5: dTMP => dTDP. ATP + dTMP <=> ADP + dTDP (R02094, EC 2.7.4.9). Catalysed by dTMP kinase: RLCC275e_10220.
Step 6: dTDP <=> dTTP. ATP + dTDP <=> ADP + dTTP (R02093, EC 2.7.4.6). Catalysed by nucleoside-diphosphate kinase: ndk.

Guanine ribonucleotide biosynthesis, IMP => GDP,GTP (module M00050, complete in this genome)
Step 1: IMP => Xanthosine 5'-phosphate. IMP + NAD+ + H2O <=> Xanthosine 5'-phosphate + NADH + H+ (R01130, EC 1.1.1.205). Catalysed by IMP dehydrogenase: guaB (RLCC275e_02270).
Step 2: Xanthosine 5'-phosphate => GMP. ATP + Xanthosine 5'-phosphate + Ammonia <=> AMP + Diphosphate + GMP (R01230, EC 6.3.5.2). Catalysed by GMP synthase (glutamine-hydrolysing): RLCC275e_20695, RLCC275e_23150, guaA (RLCC275e_23435). Alternatively: ATP + Xanthosine 5'-phosphate + L-Glutamine + H2O <=> AMP + Diphosphate + GMP + L-Glutamate (R01231, EC 6.3.5.2). Catalysed by GMP synthase (glutamine-hydrolysing): RLCC275e_20695, RLCC275e_23150, guaA.
Step 3: GMP <=> GDP. ATP + GMP <=> ADP + GDP (R00332, EC 2.7.4.8). Catalysed by guanylate kinase: gmk (RLCC275e_06090).
Step 4: GDP <=> GTP. ATP + GDP <=> ADP + GTP (R00330, EC 2.7.4.6). Catalysed by nucleoside-diphosphate kinase: ndk.

Pyrimidine ribonucleotide biosynthesis, UMP => UDP/UTP,CDP/CTP (module M00052, complete in this genome)
Step 1: UMP <=> UDP. ATP + UMP <=> ADP + UDP (R00158, EC 2.7.4.22). Catalysed by uridylate kinase: RLCC275e_09115.
Step 2: UDP <=> UTP. ATP + UDP <=> ADP + UTP (R00156, EC 2.7.4.6). Catalysed by nucleoside-diphosphate kinase: ndk.
Step 3: UTP => CTP. ATP + UTP + Ammonia <=> ADP + Orthophosphate + CTP (R00571, EC 6.3.4.2). Catalysed by CTP synthase: RLCC275e_10400. Alternatively: ATP + UTP + L-Glutamine + H2O <=> ADP + Orthophosphate + CTP + L-Glutamate (R00573, EC 6.3.4.2). Catalysed by CTP synthase: RLCC275e_10400.
Step 4: CTP <=> CDP. ATP + CDP <=> ADP + CTP (R00570, EC 2.7.4.6). Catalysed by nucleoside-diphosphate kinase: ndk.

Adenine ribonucleotide degradation, AMP => Urate (module M00958, complete in this genome)
Step 1: AMP => IMP. Reaction R00181. No gene is listed for this step.
Step 2: IMP => Inosine. IMP + H2O <=> Inosine + Orthophosphate (R01126, EC 3.1.3.5). Catalysed by 5'/3'-nucleotidase: surE (RLCC275e_08335); 5'-nucleotidase / UDP-sugar diphosphatase: RLCC275e_18450.
Step 3: From the substrate of step 1: AMP => Adenosine. AMP + H2O <=> Adenosine + Orthophosphate (R00183, EC 3.1.3.5). Catalysed by 5'/3'-nucleotidase: surE; 5'-nucleotidase / UDP-sugar diphosphatase: RLCC275e_18450.
Step 4: Adenosine => Inosine. Adenosine + H2O <=> Inosine + Ammonia (R01560, EC 3.5.4.4). Catalysed by adenosine deaminase: RLCC275e_22965; purine-nucleoside/S-methyl-5'-thioadenosine phosphorylase / adenosine deaminase: pgeF (RLCC275e_15645).
Step 5: Inosine <=> Hypoxanthine. Inosine + Orthophosphate <=> Hypoxanthine + alpha-D-Ribose 1-phosphate (R01863, EC 2.4.2.1). Catalysed by purine-nucleoside phosphorylase: RLCC275e_22940; purine-nucleoside/S-methyl-5'-thioadenosine phosphorylase / adenosine deaminase: pgeF.
Step 6: Hypoxanthine => Xanthine. Hypoxanthine + NAD+ + H2O <=> Xanthine + NADH + H+ (R01768, EC 1.17.1.4). Catalysed by xanthine dehydrogenase YagR molybdenum-binding subunit: RLCC275e_09645, RLCC275e_24745; xanthine dehydrogenase YagS FAD-binding subunit: RLCC275e_24750; xanthine dehydrogenase small subunit: xdhA (RLCC275e_16210); xanthine dehydrogenase large subunit: xdhB (RLCC275e_16215); xanthine dehydrogenase YagT iron-sulfur-binding subunit: paoA (RLCC275e_24755).
Step 7: Xanthine => Urate. Xanthine + NAD+ + H2O <=> Urate + NADH + H+ (R02103, EC 1.17.1.4). Catalysed by xanthine dehydrogenase YagR molybdenum-binding subunit: RLCC275e_09645, RLCC275e_24745; xanthine dehydrogenase YagS FAD-binding subunit: RLCC275e_24750; xanthine dehydrogenase small subunit: xdhA; xanthine dehydrogenase large subunit: xdhB; xanthine dehydrogenase YagT iron-sulfur-binding subunit: paoA.

Adenine ribonucleotide biosynthesis, IMP => ADP,ATP (module M00049, complete in this genome)
Step 1: IMP => N6-(1,2-Dicarboxyethyl)-AMP. GTP + IMP + L-Aspartate <=> GDP + Orthophosphate + N6-(1,2-Dicarboxyethyl)-AMP (R01135, EC 6.3.4.4). Catalysed by adenylosuccinate synthase: RLCC275e_17245.
Step 2: N6-(1,2-Dicarboxyethyl)-AMP => AMP. N6-(1,2-Dicarboxyethyl)-AMP <=> Fumarate + AMP (R01083, EC 4.3.2.2). Catalysed by adenylosuccinate lyase: RLCC275e_10910.
Step 3: AMP <=> ADP. ATP + AMP <=> 2 ADP (R00127, EC 2.7.4.3). Catalysed by adenylate kinase: RLCC275e_07450.
Step 4: ADP <=> ATP. ATP + NDP <=> ADP + Nucleoside triphosphate (R00331, EC 2.7.4.6). Catalysed by nucleoside-diphosphate kinase: ndk.

Guanine ribonucleotide degradation, GMP => Urate (module M00959, complete in this genome)
Step 1: GMP => Guanosine. GMP + H2O <=> Guanosine + Orthophosphate (R01227, EC 3.1.3.5). Catalysed by 5'/3'-nucleotidase: surE; 5'-nucleotidase / UDP-sugar diphosphatase: RLCC275e_18450.
Step 2: Guanosine <=> Guanine. Guanosine + Orthophosphate <=> Guanine + alpha-D-Ribose 1-phosphate (R02147, EC 2.4.2.1). Catalysed by purine-nucleoside phosphorylase: RLCC275e_22940; purine-nucleoside/S-methyl-5'-thioadenosine phosphorylase / adenosine deaminase: pgeF.
Step 3: Guanine => Xanthine. Guanine + H2O <=> Xanthine + Ammonia (R01676, EC 3.5.4.3). Catalysed by guanine deaminase: guaD (RLCC275e_16250).
Step 4: Xanthine => Urate. Reaction R02103 (RLCC275e_09645, RLCC275e_24745, RLCC275e_24750, xdhA, xdhB, paoA), as in step 7 of module M00958.

Further reactions
AMP => Adenine. AMP + H2O <=> Adenine + D-Ribose 5-phosphate (R00182, EC 3.2.2.4). Catalysed by AMP nucleosidase: RLCC275e_05645.
Adenine <=> AMP. AMP + Diphosphate <=> Adenine + 5-Phospho-alpha-D-ribose 1-diphosphate (R00190, EC 2.4.2.7). Catalysed by adenine phosphoribosyltransferase: RLCC275e_15725.
Adenine => Hypoxanthine. Adenine + H2O <=> Hypoxanthine + Ammonia (R01244, EC 3.5.4.2). Catalysed by adenine deaminase: RLCC275e_08140, ade (RLCC275e_16065), RLCC275e_17690, RLCC275e_20550.
Hypoxanthine => IMP. IMP + Diphosphate <=> Hypoxanthine + 5-Phospho-alpha-D-ribose 1-diphosphate (R01132, EC 2.4.2.8). Catalysed by hypoxanthine phosphoribosyltransferase: hpt (RLCC275e_19815).
dGTP => Deoxyguanosine. dGTP + H2O <=> Deoxyguanosine + Triphosphate (R01856, EC 3.1.5.1). Catalysed by dGTPase: RLCC275e_08285.
dGMP => Deoxyguanosine. dGMP + H2O <=> Deoxyguanosine + Orthophosphate (R01968, EC 3.1.3.5, 3.1.3.89). Catalysed by 5'/3'-nucleotidase: surE; 5'-nucleotidase: RLCC275e_05890; 5'-nucleotidase / UDP-sugar diphosphatase: RLCC275e_18450.
Deoxyguanosine <=> Guanine. Deoxyguanosine + Orthophosphate <=> Guanine + 2-Deoxy-D-ribose 1-phosphate (R01969, EC 2.4.2.1). Catalysed by purine-nucleoside phosphorylase: RLCC275e_22940.
Guanine => GMP. GMP + Diphosphate <=> Guanine + 5-Phospho-alpha-D-ribose 1-diphosphate (R01229, EC 2.4.2.22, 2.4.2.8). Catalysed by hypoxanthine phosphoribosyltransferase: hpt; xanthine phosphoribosyltransferase: gpt (RLCC275e_07850).
dGMP <=> dGDP. ATP + dGMP <=> ADP + dGDP (R02090, EC 2.7.4.8). Catalysed by guanylate kinase: gmk.
Cytosine => Uracil. Cytosine + H2O <=> Uracil + Ammonia (R00974, EC 3.5.4.1). Catalysed by cytosine/creatinine deaminase: RLCC275e_24785, RLCC275e_29005, RLCC275e_30500, RLCC275e_31110.
Uracil => UMP. UMP + Diphosphate <=> Uracil + 5-Phospho-alpha-D-ribose 1-diphosphate (R00966, EC 2.4.2.9). Catalysed by uracil phosphoribosyltransferase: upp (RLCC275e_22960).
UMP => Uridine. UMP + H2O <=> Uridine + Orthophosphate (R00963, EC 3.1.3.5). Catalysed by 5'/3'-nucleotidase: surE; 5'-nucleotidase / UDP-sugar diphosphatase: RLCC275e_18450.
CMP => Cytidine. CMP + H2O <=> Cytidine + Orthophosphate (R00511, EC 3.1.3.5). Catalysed by 5'/3'-nucleotidase: surE; 5'-nucleotidase / UDP-sugar diphosphatase: RLCC275e_18450.
CMP <=> CDP. ATP + CMP <=> ADP + CDP (R00512, EC 2.7.4.25). Catalysed by CMP/dCMP kinase: RLCC275e_22425.
Cytidine => Uridine. Cytidine + H2O <=> Uridine + Ammonia (R01878, EC 3.5.4.5). Catalysed by cytidine deaminase: RLCC275e_22935.
dUMP => dUDP. ATP + dUMP <=> ADP + dUDP (R02098, EC 2.7.4.9). Catalysed by dTMP kinase: RLCC275e_10220.
dUMP => Deoxyuridine. dUMP + H2O <=> Deoxyuridine + Orthophosphate (R02102, EC 3.1.3.5, 3.1.3.89). Catalysed by 5'/3'-nucleotidase: surE; 5'-nucleotidase: RLCC275e_05890; 5'-nucleotidase / UDP-sugar diphosphatase: RLCC275e_18450.
Deoxyuridine => dUMP. ATP + Deoxyuridine <=> ADP + dUMP (R02099, EC 2.7.1.21). Catalysed by thymidine kinase: RLCC275e_15985.
dCMP => Deoxycytidine. dCMP + H2O <=> Deoxycytidine + Orthophosphate (R01664, EC 3.1.3.5, 3.1.3.89). Catalysed by 5'/3'-nucleotidase: surE; 5'-nucleotidase: RLCC275e_05890; 5'-nucleotidase / UDP-sugar diphosphatase: RLCC275e_18450.
dCMP <=> dCDP. ATP + dCMP <=> ADP + dCDP (R01665, EC 2.7.4.25). Catalysed by CMP/dCMP kinase: RLCC275e_22425.
Deoxycytidine => Deoxyuridine. Deoxycytidine + H2O <=> Deoxyuridine + Ammonia (R02485, EC 3.5.4.5). Catalysed by cytidine deaminase: RLCC275e_22935.
dCTP => dUTP. dCTP + H2O <=> dUTP + Ammonia (R02325, EC 3.5.4.13). Catalysed by dCTP deaminase: RLCC275e_00865.
dTMP => Thymidine. dTMP + H2O <=> Thymidine + Orthophosphate (R01569, EC 3.1.3.5, 3.1.3.89). Catalysed by 5'/3'-nucleotidase: surE; 5'-nucleotidase: RLCC275e_05890; 5'-nucleotidase / UDP-sugar diphosphatase: RLCC275e_18450.
Thymidine => dTMP. ATP + Thymidine <=> ADP + dTMP (R01567, EC 2.7.1.21). Catalysed by thymidine kinase: RLCC275e_15985.
Thymidine <=> Thymine. Thymidine + Orthophosphate <=> Thymine + 2-Deoxy-D-ribose 1-phosphate (R01570, EC 2.4.2.4). Catalysed by thymidine phosphorylase: deoA (RLCC275e_22950).
dTTP => dTMP. dTTP + H2O <=> dTMP + Diphosphate (R11323, EC 3.6.1.9, 3.6.1.-). Catalysed by nucleoside triphosphate diphosphatase: mazG (RLCC275e_09320); nucleoside triphosphate pyrophosphatase: RLCC275e_01215, RLCC275e_21895.
Adenosine <=> Adenine. Adenosine + Orthophosphate <=> Adenine + alpha-D-Ribose 1-phosphate (R01561, EC 2.4.2.1). Catalysed by purine-nucleoside phosphorylase: RLCC275e_22940; purine-nucleoside/S-methyl-5'-thioadenosine phosphorylase / adenosine deaminase: pgeF.
Xanthine => Xanthosine 5'-phosphate. Xanthosine 5'-phosphate + Diphosphate <=> Xanthine + 5-Phospho-alpha-D-ribose 1-diphosphate (R02142, EC 2.4.2.22, 2.4.2.8). Catalysed by hypoxanthine phosphoribosyltransferase: hpt; xanthine phosphoribosyltransferase: gpt.
Xanthosine 5'-phosphate => Xanthosine. Xanthosine 5'-phosphate + H2O <=> Xanthosine + Orthophosphate (R02719, EC 3.1.3.5). Catalysed by 5'/3'-nucleotidase: surE; 5'-nucleotidase / UDP-sugar diphosphatase: RLCC275e_18450.
Xanthosine <=> Xanthine. Xanthosine + Orthophosphate <=> Xanthine + alpha-D-Ribose 1-phosphate (R02297, EC 2.4.2.1). Catalysed by purine-nucleoside phosphorylase: RLCC275e_22940.
ATP => AMP. ATP + H2O <=> AMP + Diphosphate (R00087, EC 3.6.1.9). Catalysed by nucleoside triphosphate diphosphatase: mazG.
GTP => GMP. GTP + H2O <=> GMP + Diphosphate (R00426, EC 3.6.1.9). Catalysed by nucleoside triphosphate diphosphatase: mazG.
UTP => UMP. UTP + H2O <=> UMP + Diphosphate (R00662, EC 3.6.1.9, 3.6.1.-). Catalysed by nucleoside triphosphate diphosphatase: mazG; nucleoside triphosphate pyrophosphatase: RLCC275e_01215, RLCC275e_21895.
CTP => CMP. CTP + H2O <=> CMP + Diphosphate (R00515, EC 3.6.1.9, 3.6.1.-). Catalysed by nucleoside triphosphate diphosphatase: mazG; nucleoside triphosphate pyrophosphatase: RLCC275e_01215, RLCC275e_21895.
XTP => Xanthosine 5'-phosphate. XTP + H2O <=> Xanthosine 5'-phosphate + Diphosphate (R02720, EC 3.6.1.66). Catalysed by XTP/dITP diphosphohydrolase: rdgB (RLCC275e_00020).
dIDP <=> dITP. ATP + dIDP <=> ADP + dITP (R03530, EC 2.7.4.6). Catalysed by nucleoside-diphosphate kinase: ndk.
dITP => 2'-Deoxyinosine 5'-phosphate. dITP + H2O <=> 2'-Deoxyinosine 5'-phosphate + Diphosphate (R03531, EC 3.6.1.66). Catalysed by XTP/dITP diphosphohydrolase: rdgB.
2'-Deoxyinosine 5'-phosphate => Deoxyinosine. 2'-Deoxyinosine 5'-phosphate + H2O <=> Deoxyinosine + Orthophosphate (R12958, EC 3.1.3.5, 3.1.3.89). Catalysed by 5'/3'-nucleotidase: surE; 5'-nucleotidase: RLCC275e_05890; 5'-nucleotidase / UDP-sugar diphosphatase: RLCC275e_18450.
Deoxyinosine <=> Hypoxanthine. Deoxyinosine + Orthophosphate <=> Hypoxanthine + 2-Deoxy-D-ribose 1-phosphate (R02748, EC 2.4.2.1). Catalysed by purine-nucleoside phosphorylase: RLCC275e_22940.
IDP <=> ITP. ATP + IDP <=> ADP + ITP (R00722, EC 2.7.4.6). Catalysed by nucleoside-diphosphate kinase: ndk.
dAMP <=> dADP. ATP + dAMP <=> ADP + dADP (R01547, EC 2.7.4.3). Catalysed by adenylate kinase: RLCC275e_07450.
dAMP => Deoxyadenosine. dAMP + H2O <=> Deoxyadenosine + Orthophosphate (R02088, EC 3.1.3.5, 3.1.3.89). Catalysed by 5'/3'-nucleotidase: surE; 5'-nucleotidase: RLCC275e_05890; 5'-nucleotidase / UDP-sugar diphosphatase: RLCC275e_18450.
Deoxyadenosine => Deoxyinosine. Deoxyadenosine + H2O <=> Deoxyinosine + Ammonia (R02556, EC 3.5.4.4). Catalysed by adenosine deaminase: RLCC275e_22965.
Deoxyadenosine <=> Adenine. Deoxyadenosine + Orthophosphate <=> Adenine + 2-Deoxy-D-ribose 1-phosphate (R02557, EC 2.4.2.1). Catalysed by purine-nucleoside phosphorylase: RLCC275e_22940.

Modules complete in this genome
Adenine ribonucleotide biosynthesis, IMP => ADP,ATP (M00049)
Guanine ribonucleotide biosynthesis, IMP => GDP,GTP (M00050)
Pyrimidine ribonucleotide biosynthesis, UMP => UDP/UTP,CDP/CTP (M00052)
Deoxyribonucleotide biosynthesis, ADP/GDP/CDP/UDP => dATP/dGTP/dCTP/dUTP (M00053)
Pyrimidine deoxyribonucleotide biosynthesis, UDP => dTTP (M00938)
Guanine ribonucleotide degradation, GMP => Urate (M00959)
Adenine ribonucleotide degradation, AMP => Urate (M00958)
